One subsystem of Model Exported from COBRA Toolbox (emilpaulitz/PCM), a genome-scale metabolic model of an organism or community that the file does not name: 4 reactions.

1. 2-isopentenyl-diphosphate:AMP delta2-isopentenyltransferase, EC 2.5.1.27
   Adenosine 5-monophosphate + 2 H+, proton + Dimethylallyl_diphosphate → Diphosphate, Pyrophosphate + N6-Prenyladenosine 5'-phosphate  (chloroplast)

2. isopentenyladenosine-5'-monophosphate,NADPH---hemoprotein reductase:oxygen oxidoreductase (trans-zeatin-riboside-monophosphate-forming), EC 1.14.13.-
   O2, oxygen + H+, proton + [Reduced NADPH---hemoprotein reductase] + N6-Prenyladenosine 5'-phosphate ⇌ H2O, water + [Oxidized NADPH---hemoprotein reductase] + trans-Zeatin riboside monophosphate  (chloroplast)

3. trans-Zeatin riboside monophosphate dephosphorylation
   H2O, water + trans-Zeatin riboside monophosphate ⇌ Orthophosphate + 2 H+, proton + trans-Zeatin riboside  (chloroplast)

4. trans-zeatin riboside transporter, precursor for zeatin/cytokininin production
   trans-Zeatin riboside [chloroplast] → trans-Zeatin riboside [cytosol]

Subsystem: cytokinin biosynthesis